Cardiolipin Biosynthesis CL(a-13:0/i-13:0/i-22:0/25:0) (SMP0380067, PW387615)

Organism: Homo sapiens
Category: Metabolite Pathway / Metabolic

Summary
Cardiolipin (CL) is an important component of the inner mitochondrial membrane where it constitutes about 20% of the total lipid composition. It is essential for the optimal function of numerous enzymes that are involved in mitochondrial energy metabolism (Wikipedia). Cardiolipin biosynthesis occurs mainly in the mitochondria, but there also exists an alternative synthesis route for CDP-diacylglycerol that takes place in the endoplasmic reticulum. This second route may supplement this pathway. All membrane-localized enzymes are coloured dark green in the image. First, dihydroxyacetone phosphate (or glycerone phosphate) from glycolysis is used by the cytosolic enzyme glycerol-3-phosphate dehydrogenase [NAD(+)] to synthesize sn-glycerol 3-phosphate. Second, the mitochondrial outer membrane enzyme glycerol-3-phosphate acyltransferase esterifies an acyl-group to the sn-1 position of sn-glycerol 3-phosphate to form 1-acyl-sn-glycerol 3-phosphate (lysophosphatidic acid or LPA). Third, the enzyme 1-acyl-sn-glycerol-3-phosphate acyltransferase converts LPA into phosphatidic acid (PA or 1,2-diacyl-sn-glycerol 3-phosphate) by esterifying an acyl-group to the sn-2 position of the glycerol backbone. PA is then transferred to the inner mitochondrial membrane to continue cardiolipin synthesis. Fourth, magnesium-dependent phosphatidate cytidylyltransferase catalyzes the conversion of PA into CDP-diacylglycerol. Fifth, CDP-diacylglycerol--glycerol-3-phosphate 3-phosphatidyltransferase synthesizes phosphatidylglycerophosphate (PGP). Sixth, phosphatidylglycerophosphatase and protein-tyrosine phosphatase dephosphorylates PGP to form phosphatidylglycerol (PG). Last, cardiolipin synthase catalyzes the synthesis of cardiolipin by transferring a phosphatidyl group from a second CDP-diacylglycerol to PG. It requires a divalent metal cation cofactor.

Reactions among these elements
1. Dihydroxyacetone phosphate + NADH => Glycerol 3-phosphate + NAD; catalyst: Glycerol-3-phosphate dehydrogenase [NAD(+)], cytoplasmic (GPD1)
2. Anteisotridecanoyl-CoA + Glycerol 3-phosphate => Coenzyme A + LysoPA(a-13:0/0:0); catalyst: Glycerol-3-phosphate acyltransferase (GPAM)
3. LysoPA(a-13:0/0:0) + Isotridecanoyl-CoA => PA(a-13:0/i-13:0) + Coenzyme A; catalyst: 1-Acyl-sn-glycerol-3-phosphate acyltransferase epsilon (AGPAT5)
4. Cytidine triphosphate + PA(a-13:0/i-13:0) => Pyrophosphate + CDP-DG(a-13:0/i-13:0); catalyst: Phosphatidate cytidylyltransferase 2 (CDS2)
5. CDP-DG(a-13:0/i-13:0) + Glycerol 3-phosphate => PGP(a-13:0/i-13:0) + Cytidine monophosphate; catalyst: CDP-diacylglycerol--glycerol-3-phosphate 3-phosphatidyltransferase, mitochondrial (PGS1)

Proteins
Glycerol-3-phosphate dehydrogenase [NAD(+)], cytoplasmic (GPD1, P21695); 1-Acyl-sn-glycerol-3-phosphate acyltransferase epsilon (AGPAT5, Q9NUQ2); Phosphatidate cytidylyltransferase 2 (CDS2, O95674); CDP-diacylglycerol--glycerol-3-phosphate 3-phosphatidyltransferase, mitochondrial (PGS1, Q32NB8); Phosphatidylglycerophosphatase and protein-tyrosine phosphatase 1 (PTPMT1, Q8WUK0); Cardiolipin synthase (CRLS1, Q9UJA2); Glycerol-3-phosphate acyltransferase

Genes in the diagram
GPAM

Metabolites
Anteisotridecanoyl-CoA; CDP-DG(a-13:0/i-13:0); Coenzyme A; Cytidine monophosphate; Cytidine triphosphate; Dihydroxyacetone phosphate; Glycerol 3-phosphate; Hydrogen Ion; Isotridecanoyl-CoA; LysoPA(a-13:0/0:0); NAD; NADH; PA(a-13:0/i-13:0); PG(16:0/16:0); PGP(a-13:0/i-13:0); Phosphate; Pyrophosphate; Water

References
PMID 16678169, PMID 21173190, PMID 22409430, PMID 16460752, PMID 24549054, PMID 7772607, PMID 14702039, PMID 17974005